One subsystem of filtered-Reactions.tbl (DriesClose/Validation-PaRMMoSaHN), a genome-scale metabolic model of an organism or community that the file does not name: 59 reactions and 3 genes.

- H2O + NADP + 2,5-Dioxopentanoate <=> 2 H+ + 2-Oxoglutarate + NADPH in the cytosol. 2,5-dioxopentanoate:NADP+ 5-oxidoreductase (EC 1.2.1.3, 1.1.1.70), encoded by KMAKEL_18435 or KMAKEL_18440.
- H2O + NAD + Acetaldehyde => 2 H+ + NADH + Acetate in the cytosol. Acetaldehyde:NAD+ oxidoreductase (EC 1.2.1.3, 1.1.1.70), encoded by KMAKEL_18435 or KMAKEL_18440.
- 2 H+ + NADH + beta-Alanine <=> H2O + NAD + 3-Aminopropanal in the cytosol. 3-aminopropanal:NAD+ oxidoreductase (EC 1.2.1.3, 1.1.1.70), encoded by KMAKEL_18435 or KMAKEL_18440.
- ATP + CoA + Butyrate => H+ + AMP + PPi + Butyryl-CoA in the cytosol. Butanoate:CoA ligase (AMP-forming) (EC 6.2.1.3), no gene assigned.
- ATP + CoA + Palmitate => H+ + AMP + PPi + Palmitoyl-CoA in the cytosol. Palmitate:CoA ligase (AMP-forming) (EC 6.2.1.3), no gene assigned.
- H2O + NAD + D-Glyceraldehyde => 2 H+ + NADH + Glycerate in the cytosol. D-Glyceraldehyde:NAD+ oxidoreductase (EC 1.2.1.3, 1.1.1.70), encoded by KMAKEL_18435 or KMAKEL_18440.
- H2O + NADP + 4-Aminobutanal => 2 H+ + NADPH + GABA in the cytosol. 4-Aminobutyraldehyde:NAD+ oxidoreductase (EC 1.2.1.3, 1.1.1.70), encoded by KMAKEL_18435 or KMAKEL_18440.
- H+ + NADPH + 2-trans-Hexadecenal => NADP + Hexadecanal in the cytosol. hexadecanal:NADP+ delta2-oxidoreductase (EC 1.3.1.27), encoded by KMAKEL_01105.
- H2O + NAD + 4-Aminobutanal => 2 H+ + NADH + GABA in the cytosol. 4-aminobutanal:NAD+ 1-oxidoreductase (EC 1.2.1.3, 1.1.1.70), encoded by KMAKEL_18435 or KMAKEL_18440.
- H2O + NAD + Indoleacetaldehyde <=> 2 H+ + NADH + Indoleacetate in the cytosol. Indole-3-acetaldehyde:NAD+ oxidoreductase (EC 1.2.1.3, 1.1.1.70), encoded by KMAKEL_18435 or KMAKEL_18440.
- H2O + NAD + 2-Propyn-1-al <=> 2 H+ + NADH + Propynoate in the cytosol. 2-Propyn-1-al:NAD+ oxidoreductase (EC 1.2.1.3, 1.1.1.70), encoded by KMAKEL_18435 or KMAKEL_18440.
- 2 H2O + NAD + Glucurone => 3 H+ + NADH + D-Glucarate in the cytosol. D-Glucuronolactone:NAD+ oxidoreductase (EC 1.2.1.3, 1.1.1.70), encoded by KMAKEL_18435 or KMAKEL_18440.
- H2O + NAD + 4-Trimethylammoniobutanal <=> 2 H+ + NADH + gamma-butyrobetaine in the cytosol. 4-Trimethylammoniobutanal:NAD+ 1-oxidoreductase (EC 1.2.1.3, 1.1.1.70), encoded by KMAKEL_18435 or KMAKEL_18440.
- H2O + NAD + Protocatechuatealdehyde <=> 2 H+ + NADH + Homoprotocatechuate in the cytosol. 3,4-Dihydroxyphenylacetaldehyde:NAD+ oxidoreductase (EC 1.2.1.3, 1.1.1.70), encoded by KMAKEL_18435 or KMAKEL_18440.
- H2O + NAD + 3-Oxo-2-methylpropanoate <=> 2 H+ + NADH + Methylmalonate in the cytosol. (S)-Methylmalonate semialdehyde:NAD+ oxidoreductase (EC 1.2.1.3, 1.1.1.70), encoded by KMAKEL_18435 or KMAKEL_18440.
- H2O + NAD + Imidazole acetaldehyde <=> 2 H+ + NADH + 4-Imidazoleacetate in the cytosol. Imidazole acetaldehyde:NAD+ oxidoreductase (EC 1.2.1.3, 1.1.1.70), encoded by KMAKEL_18435 or KMAKEL_18440.
- H2O + NAD + 3alpha,7alpha-Dihydroxy-5beta-cholestan-26-al <=> 2 H+ + NADH + 3alpha,7alpha-Dihydroxy-5beta-cholestanate in the cytosol. 3alpha,7alpha-Dihydroxy-5beta-cholestan-26-al:NAD+ oxidoreductase (EC 1.2.1.3, 1.1.1.70), encoded by KMAKEL_18435 or KMAKEL_18440.
- H2O + NAD + 3,4-Dihydroxymandelaldehyde <=> 2 H+ + NADH + Dihydroxymandelic acid in the cytosol. 3,4-Dihydroxymandelaldehyde:NAD+ oxidoreductase (EC 1.2.1.3, 1.1.1.70), encoded by KMAKEL_18435 or KMAKEL_18440.
- H2O + NAD + 3-Methoxy-4-hydroxyphenylglycolaldehyde <=> 2 H+ + NADH + Vanillylmandelic acid in the cytosol. 3-Methoxy-4-hydroxyphenylglycolaldehyde:NAD+ oxidoreductase (EC 1.2.1.3, 1.1.1.70), encoded by KMAKEL_18435 or KMAKEL_18440.
- H2O + NAD + 5-Hydroxyindoleacetaldehyde <=> 2 H+ + NADH + 5-Hydroxyindoleacetate in the cytosol. 5-Hydroxyindoleacetaldehyde:NAD+ oxidoreductase (EC 1.2.1.3, 1.1.1.70), encoded by KMAKEL_18435 or KMAKEL_18440.
- H2O + NAD + N4-Acetylaminobutanal <=> 2 H+ + NADH + 4-Acetamidobutanoate in the cytosol. N4-Acetylaminobutanal:NAD+ oxidoreductase (EC 1.2.1.3, 1.1.1.70), encoded by KMAKEL_18435 or KMAKEL_18440.
- H2O + NAD + 2-Chloroethanal <=> 2 H+ + NADH + Chloroacetic acid in the cytosol. Chloroacetaldehyde:NAD+ oxidoreductase (EC 1.2.1.3, 1.1.1.70), encoded by KMAKEL_18435 or KMAKEL_18440.
- H2O + NAD + Perillaldehyde <=> 2 H+ + NADH + Perillic acid in the cytosol. Aldehyde:NAD+ oxidoreductase (EC 1.2.1.3, 1.1.1.70), encoded by KMAKEL_18435 or KMAKEL_18440.
- ATP + CoA + fa1 => AMP + PPi + fa1coa in the cytosol. FACOAL140(ISO) (EC 6.2.1.3), no gene assigned.
- ATP + CoA + fa4 => AMP + PPi + fa4coa in the cytosol. FACOAL150(anteiso) (EC 6.2.1.3), no gene assigned.
- ATP + CoA + fa3 => AMP + PPi + fa3coa in the cytosol. FACOAL150(ISO) (EC 6.2.1.3), no gene assigned.
- ATP + CoA + fa6 => AMP + PPi + fa6coa in the cytosol. FACOAL160(ISO) (EC 6.2.1.3), no gene assigned.
- ATP + CoA + fa12 => AMP + PPi + fa12coa in the cytosol. FACOAL170(anteiso) (EC 6.2.1.3), no gene assigned.
- ATP + CoA + fa11 => AMP + PPi + fa11coa in the cytosol. FACOAL170(ISO) (EC 6.2.1.3), no gene assigned.
- ATP + CoA + Myristic acid => H+ + AMP + PPi + Myristoyl-CoA in the cytosol. acyl-coenzyme A ligase (EC 6.2.1.3), no gene assigned.
- ATP [cytosol] + CoA [cytosol] + H+ [extracellular space] + Decanoate [extracellular space] => 2 H+ [cytosol] + AMP [cytosol] + PPi [cytosol] + Decanoyl-CoA [cytosol]. fatty-acid-CoA ligase (decanoate transport via vectoral Co-A coupling) (EC 6.2.1.3), no gene assigned.
- ATP [cytosol] + CoA [cytosol] + H+ [extracellular space] + ddca [extracellular space] => 2 H+ [cytosol] + AMP [cytosol] + PPi [cytosol] + Lauroyl-CoA [cytosol]. fatty-acid-CoA ligase (dodecanoate transport via vectoral Co-A coupling) (EC 6.2.1.3), no gene assigned.
- ATP [cytosol] + CoA [cytosol] + H+ [extracellular space] + Myristic acid [extracellular space] => 2 H+ [cytosol] + AMP [cytosol] + PPi [cytosol] + Myristoyl-CoA [cytosol]. fatty-acid-CoA ligase (tetradecanoate transport via vectoral Co-A coupling) (EC 6.2.1.3), no gene assigned.
- ATP [cytosol] + CoA [cytosol] + H+ [extracellular space] + tetradecenoate [extracellular space] => H+ [cytosol] + AMP [cytosol] + PPi [cytosol] + Tetradecenoyl-CoA [cytosol]. fatty-acid-CoA ligase (tetradecenoate transport via vectoral Co-A coupling) (EC 6.2.1.3), no gene assigned.
- ATP [cytosol] + CoA [cytosol] + H+ [extracellular space] + Palmitate [extracellular space] => 2 H+ [cytosol] + AMP [cytosol] + PPi [cytosol] + Palmitoyl-CoA [cytosol]. fatty-acid-CoA ligase (hexadecanoate transport via vectoral Co-A coupling) (EC 6.2.1.3), no gene assigned.
- ATP [cytosol] + CoA [cytosol] + H+ [extracellular space] + hexadecenoate [extracellular space] => H+ [cytosol] + AMP [cytosol] + PPi [cytosol] + Hexadecenoyl-CoA [cytosol]. fatty-acid-CoA ligase (hexadecenoate transport via vectoral Co-A coupling) (EC 6.2.1.3), no gene assigned.
- ATP [cytosol] + CoA [cytosol] + H+ [extracellular space] + ocdca [extracellular space] => 2 H+ [cytosol] + AMP [cytosol] + PPi [cytosol] + strcoa [cytosol]. fatty-acid-CoA ligase (octadecanoate transport via vectoral Co-A coupling) (EC 6.2.1.3), no gene assigned.
- ATP [cytosol] + CoA [cytosol] + H+ [extracellular space] + octadecenoate [extracellular space] => H+ [cytosol] + AMP [cytosol] + PPi [cytosol] + Octadecenoyl-CoA [cytosol]. fatty-acid-CoA ligase (octadecenoate transport via vectoral Co-A coupling) (EC 6.2.1.3), no gene assigned.
- ATP [cytosol] + CoA [cytosol] + H+ [extracellular space] + Hexanoate [extracellular space] => 2 H+ [cytosol] + AMP [cytosol] + PPi [cytosol] + Hexanoyl-CoA [cytosol]. fatty-acid-CoA ligase (hexanoate transport via vectoral Co-A coupling) (EC 6.2.1.3), no gene assigned.
- ATP [cytosol] + CoA [cytosol] + H+ [extracellular space] + octanoate [extracellular space] => 2 H+ [cytosol] + AMP [cytosol] + PPi [cytosol] + Octanoyl-CoA [cytosol]. fatty-acid-CoA ligase (octanoate transport via vectoral Co-A coupling) (EC 6.2.1.3), no gene assigned.
- ATP + CoA + octadecynoate => AMP + PPi + Octadecynoyl-CoA in the cytosol. fatty-acid--CoA ligase (octadecynoate) (EC 6.2.1.3), no gene assigned.
- ATP + CoA + ocdca => H+ + AMP + PPi + strcoa in the cytosol. acyl-coenzyme A ligase (EC 6.2.1.3), no gene assigned.
- ATP + CoA + ddca => H+ + AMP + PPi + Lauroyl-CoA in the cytosol. acyl-coenzyme A ligase (EC 6.2.1.3), no gene assigned.
- ATP + CoA + Decanoate => H+ + AMP + PPi + Decanoyl-CoA in the cytosol. fatty-acid--CoA ligase (decanoate), peroxisomal (EC 6.2.1.3), no gene assigned.
- H2O + NAD + octanal <=> 2 H+ + NADH + octanoate in the cytosol. 1-octanal dehydrogenase (NAD+) (EC 1.2.1.3, 1.1.1.70), encoded by KMAKEL_18435 or KMAKEL_18440.
- ATP + CoA + octanoate => H+ + AMP + PPi + Octanoyl-CoA in the cytosol. octanoyl-CoA ligase (EC 6.2.1.3), no gene assigned.
- H2O + NAD + 1-Octanal <=> 2 H+ + NADH + octanoate in the cytosol. fatty aldehyde dehydrogenase (EC 1.2.1.3, 1.1.1.70), encoded by KMAKEL_18435 or KMAKEL_18440.
- ATP + CoA + Fatty acid (Iso-C16:1) <=> H+ + AMP + PPi + Iso-C16:1 CoA in the cytosol. fatty-acid--CoA ligase (Iso-C16:1) (EC 6.2.1.3), no gene assigned.
- ATP + CoA + Fatty acid (Anteiso-C17:1) <=> H+ + AMP + PPi + Anteiso-C17:1 CoA in the cytosol. fatty-acid--CoA ligase (anteiso-C17:1) (EC 6.2.1.3), no gene assigned.
- ATP + CoA + Fatty acid (Iso-C17:1) <=> H+ + AMP + PPi + Iso-C17:1 CoA in the cytosol. fatty-acid--CoA ligase (Iso-C17:1) (EC 6.2.1.3), no gene assigned.
- ATP + CoA + fa1 => AMP + PPi + Iso-C14:0 CoA in the cytosol. fatty-acid--CoA ligase (Iso-C14:0) (EC 6.2.1.3), no gene assigned.
- ATP + CoA + fa4 => AMP + PPi + Anteiso-C15:0 CoA in the cytosol. fatty-acid--CoA ligase (anteiso-C15:0) (EC 6.2.1.3), no gene assigned.
- ATP + CoA + fa3 => AMP + PPi + Iso-C15:0 CoA in the cytosol. fatty-acid--CoA ligase (Iso-C15:0) (EC 6.2.1.3), no gene assigned.
- ATP + CoA + fa6 => AMP + PPi + Iso-C16:0 CoA in the cytosol. fatty-acid--CoA ligase (Iso-C16:0) (EC 6.2.1.3), no gene assigned.
- ATP + CoA + fa11 => AMP + PPi + Iso-C17:0 CoA in the cytosol. fatty-acid--CoA ligase (Iso-C17:0) (EC 6.2.1.3), no gene assigned.
- ATP + CoA + Oleate => H+ + AMP + PPi + cis-octadec-9-enoyl-coa in the cytosol. acyl coa transferase (c18:1(c9)) (EC 6.2.1.3), no gene assigned.
- H2O + NADP + Acetaldehyde => 2 H+ + NADPH + Acetate in the cytosol. aldehyde dehydrogenase, putative / antiquitin, putative (EC 1.2.1.3, 1.1.1.70), encoded by KMAKEL_18435 or KMAKEL_18440.
- H2O + NAD + 3-Butyn-1-al <=> 2 H+ + NADH + 3-Butynoate in the cytosol. 3-Butyn-1-al:NAD+ oxidoreductase (EC 1.2.1.3, 1.1.1.70), encoded by KMAKEL_18435 or KMAKEL_18440.
- H2O + NAD + 2-Oxopropanal => Pyruvate + 2 H+ + NADH in the cytosol. ALDEHYDE DEHYDROGENASE (EC 1.2.1.3, 1.1.1.70), encoded by KMAKEL_18435 or KMAKEL_18440.

Genes: KMAKEL_18435, KMAKEL_18440, KMAKEL_01105

Subsystem: sphingosine and sphingosine-1-phosphate metabolism